Glycine, serine, alanine, and threonine metabolism in an organism or community that the file does not name
Subsystem of Halomonas_RAST (EnuhBlaise/Halomonas-elongata-Genome-Scale-Model), a genome-scale metabolic model of an organism or community that the file does not name. It holds 3 reactions and 2 genes.
The model file names no subsystems; reactions are grouped by the subsystem or pathway that their identifiers have in BiGG, VMH, KEGG or MetaCyc, so a group may be only a fragment of its pathway.

1. HSDx, EC 1.1.1.3
   L-Homoserine + Nicotinamide adenine dinucleotide <-> L-Aspartate 4-semialdehyde + H+ + Nicotinamide adenine dinucleotide - reduced  (cytosol)
   Genes: fig_6666666_879901_peg_1515

2. L-allo-Threonine Aldolase (THRA2i), EC 4.1.2.5
   L-Allo-threonine -> Acetaldehyde + Glycine  (cytosol)
   Genes: fig_6666666_879901_peg_2740

3. Threonine aldolase (THRAi), EC 4.1.2.5
   L-Threonine -> Acetaldehyde + Glycine  (cytosol)
   Genes: fig_6666666_879901_peg_2740